Transport, periplasmatic in Escherichia coli KTE109 (part 4 of 5)
Subsystem of AGORA2 Escherichia coli KTE109, a genome-scale metabolic model of Escherichia coli KTE109, version 2.01. It holds 1137 reactions.

679. beta-glucuronidase reaction product export Ketoprofen (2-(3-Benzoylphenyl)Propionic Acid), periplasmatic
   Ketoprofen (2-(3-Benzoylphenyl)Propionic Acid) [cytosol] => Ketoprofen (2-(3-Benzoylphenyl)Propionic Acid) [periplasm]

680. Ketoprofen (2-(3-Benzoylphenyl)Propionic Acid) diffusion extracellular to periplasm
   Ketoprofen (2-(3-Benzoylphenyl)Propionic Acid) [extracellular space] <=> Ketoprofen (2-(3-Benzoylphenyl)Propionic Acid) [periplasm]

681. potassium diffusion extracellular to periplasm
   potassium [extracellular space] <=> potassium [periplasm]

682. potassium transport via uniport reversible (facilitated diffusion), periplasmatic
   potassium [periplasm] <=> potassium [cytosol]

683. potassium proton antiporter irreversible, periplasmatic
   H+ [periplasm] + potassium [cytosol] => H+ [cytosol] + potassium [periplasm]

684. Lactulose diffusion extracellular to periplasm
   Lactulose [extracellular space] <=> Lactulose [periplasm]

685. Lactulose transport via proton symport, periplasmatic
   H+ [periplasm] + Lactulose [periplasm] <=> H+ [cytosol] + Lactulose [cytosol]

686. D-lactate diffusion extracellular to periplasm
   D-lactate [extracellular space] <=> D-lactate [periplasm]

687. D-Lactate Transport via Proton Symport, periplasmatic
   H+ [periplasm] + D-lactate [periplasm] <=> H+ [cytosol] + D-lactate [cytosol]

688. L-lactate diffusion extracellular to periplasm
   L-lactate [extracellular space] <=> L-lactate [periplasm]

689. L-Lactate Reversible Transport via Proton Symport, periplasmatic
   H+ [periplasm] + L-lactate [periplasm] <=> H+ [cytosol] + L-lactate [cytosol]

690. Lactose diffusion extracellular to periplasm
   Lactose [extracellular space] <=> Lactose [periplasm]

691. lactose transport via ABC system (import), periplasmatic
   ATP [cytosol] + H2O [cytosol] + Lactose [periplasm] => ADP [cytosol] + H+ [cytosol] + Lactose [cytosol] + phosphate [cytosol]

692. Lactose transport via proton symport, periplasmatic
   H+ [periplasm] + Lactose [periplasm] <=> H+ [cytosol] + Lactose [cytosol]

693. L-cysteate(1-) diffusion extracellular to periplasm
   L-cysteate(1-) [extracellular space] <=> L-cysteate(1-) [periplasm]

694. L-cysteate transport via ABC system, periplasmatic
   L-cysteate(1-) [periplasm] + ATP [cytosol] + H2O [cytosol] => L-cysteate(1-) [cytosol] + ADP [cytosol] + H+ [cytosol] + phosphate [cytosol]

695. L-leucine diffusion extracellular to periplasm
   L-leucine [extracellular space] <=> L-leucine [periplasm]

696. L-leucine transport via ABC system, periplasmatic
   ATP [cytosol] + H2O [cytosol] + L-leucine [periplasm] => ADP [cytosol] + H+ [cytosol] + L-leucine [cytosol] + phosphate [cytosol]

697. L-leucine reversible transport via proton symport, periplasmatic
   H+ [periplasm] + L-leucine [periplasm] <=> H+ [cytosol] + L-leucine [cytosol]

698. beta-glucuronidase reaction product export Losartan-E3174/ losartan-M6, periplasmatic
   Losartan-E3174/ losartan-M6 [cytosol] => Losartan-E3174/ losartan-M6 [periplasm]

699. Losartan-E3174/ losartan-M6 diffusion extracellular to periplasm
   Losartan-E3174/ losartan-M6 [extracellular space] <=> Losartan-E3174/ losartan-M6 [periplasm]

700. Losartan-N1-glucuronide diffusion extracellular to periplasm
   Losartan-N1-glucuronide [extracellular space] <=> Losartan-N1-glucuronide [periplasm]

701. Glucuronate transport in via proton symport Losartan-N1-glucuronide, periplasmatic
   H+ [periplasm] + Losartan-N1-glucuronide [periplasm] => H+ [cytosol] + Losartan-N1-glucuronide [cytosol]

702. Losartan-M4 (glucuronide derivative) diffusion extracellular to periplasm
   Losartan-M4 (glucuronide derivative) [extracellular space] <=> Losartan-M4 (glucuronide derivative) [periplasm]

703. Glucuronate transport in via proton symport Losartan-M4 (glucuronide derivative), periplasmatic
   H+ [periplasm] + Losartan-M4 (glucuronide derivative) [periplasm] => H+ [cytosol] + Losartan-M4 (glucuronide derivative) [cytosol]

704. Losartan-N2-glucuronide / Losartan-M7 diffusion extracellular to periplasm
   Losartan-N2-glucuronide / Losartan-M7 [extracellular space] <=> Losartan-N2-glucuronide / Losartan-M7 [periplasm]

705. Glucuronate transport in via proton symport Losartan-N2-glucuronide / Losartan-M7, periplasmatic
   H+ [periplasm] + Losartan-N2-glucuronide / Losartan-M7 [periplasm] => H+ [cytosol] + Losartan-N2-glucuronide / Losartan-M7 [cytosol]

706. beta-glucuronidase reaction product export Losartan, periplasmatic
   Losartan [cytosol] => Losartan [periplasm]

707. Losartan diffusion extracellular to periplasm
   Losartan [extracellular space] <=> Losartan [periplasm]

708. Glycodeoxycholic Acid diffusion extracellular to periplasm
   Glycodeoxycholic Acid [extracellular space] <=> Glycodeoxycholic Acid [periplasm]

709. Maltohexaose diffusion extracellular to periplasm
   Maltohexaose [extracellular space] <=> Maltohexaose [periplasm]

710. maltohexaose transport via ABC system, periplasmatic
   ATP [cytosol] + H2O [cytosol] + Maltohexaose [periplasm] => ADP [cytosol] + H+ [cytosol] + Maltohexaose [cytosol] + phosphate [cytosol]

711. maltotriose diffusion extracellular to periplasm
   maltotriose [extracellular space] <=> maltotriose [periplasm]

712. Maltotriose transport via ABC system, periplasmatic, EC 3.6.3
   ATP [cytosol] + H2O [cytosol] + maltotriose [periplasm] => ADP [cytosol] + H+ [cytosol] + maltotriose [cytosol] + phosphate [cytosol]

713. Maltose diffusion extracellular to periplasm
   Maltose [extracellular space] <=> Maltose [periplasm]

714. maltose transport via ABC system, periplasmatic, EC 3.6.3.19
   ATP [cytosol] + H2O [cytosol] + Maltose [periplasm] => ADP [cytosol] + H+ [cytosol] + Maltose [cytosol] + phosphate [cytosol]

715. maltose transport via PEP:Pyr PTS, periplasmatic
   Maltose [periplasm] + Phosphoenolpyruvate [cytosol] => Maltose 6-phosphate [cytosol] + Pyruvate [cytosol]

716. (S)-malate(2-) diffusion extracellular to periplasm
   L-malate [extracellular space] <=> L-malate [periplasm]

717. Malate transport via proton symport (2 H), periplasmatic
   2 H+ [periplasm] + L-malate [periplasm] => 2 H+ [cytosol] + L-malate [cytosol]

718. L-malate reversible transport via proton symport, periplasmatic
   H+ [periplasm] + L-malate [periplasm] <=> H+ [cytosol] + L-malate [cytosol]

719. D-Mannose 6-phosphate diffusion extracellular to periplasm
   D-Mannose 6-phosphate [extracellular space] <=> D-Mannose 6-phosphate [periplasm]

720. Mannose-6-phosphate transport via phosphate antiport, periplasmatic
   D-Mannose 6-phosphate [periplasm] + 2 phosphate [cytosol] => D-Mannose 6-phosphate [cytosol] + 2 phosphate [periplasm]

721. mannotriose (beta-1,4) diffusion extracellular to periplasm
   mannotriose (beta-1,4) [extracellular space] <=> mannotriose (beta-1,4) [periplasm]

722. mannotriose transport via ABC transporter, periplasmatic
   ATP [cytosol] + H2O [cytosol] + mannotriose (beta-1,4) [periplasm] => ADP [cytosol] + H+ [cytosol] + mannotriose (beta-1,4) [cytosol] + phosphate [cytosol]

723. D-Mannose diffusion extracellular to periplasm
   D-Mannose [extracellular space] <=> D-Mannose [periplasm]

724. mannose transport via ABC transporter, periplasmatic
   ATP [cytosol] + H2O [cytosol] + D-Mannose [periplasm] => ADP [cytosol] + H+ [cytosol] + D-Mannose [cytosol] + phosphate [cytosol]

725. D-mannose transport via PEP:Pyr PTS, periplasmatic
   D-Mannose [periplasm] + Phosphoenolpyruvate [cytosol] => D-Mannose 6-phosphate [cytosol] + Pyruvate [cytosol]

726. Midazolam-Glucuronide diffusion extracellular to periplasm
   Midazolam-Glucuronide [extracellular space] <=> Midazolam-Glucuronide [periplasm]

727. Glucuronate transport in via proton symport Midazolam-glucuronide, periplasmatic
   H+ [periplasm] + Midazolam-Glucuronide [periplasm] => H+ [cytosol] + Midazolam-Glucuronide [cytosol]

728. Midazolam Glucuronide diffusion extracellular to periplasm
   Midazolam Glucuronide [extracellular space] <=> Midazolam Glucuronide [periplasm]

729. Glucuronate transport in via proton symport Midazolam Glucuronide, periplasmatic
   H+ [periplasm] + Midazolam Glucuronide [periplasm] => H+ [cytosol] + Midazolam Glucuronide [cytosol]

730. beta-glucuronidase reaction product export Midazolam, periplasmatic
   Midazolam [cytosol] => Midazolam [periplasm]

731. Midazolam diffusion extracellular to periplasm
   Midazolam [extracellular space] <=> Midazolam [periplasm]

732. methanol diffusion extracellular to periplasm
   methanol [extracellular space] <=> methanol [periplasm]

733. Methanol Diffusion, periplasmatic
   methanol [periplasm] <=> methanol [cytosol]

734. L-methionyl-L-alanine diffusion extracellular to periplasm
   L-methionyl-L-alanine [extracellular space] <=> L-methionyl-L-alanine [periplasm]

735. L-methionyl-L-alanine transport via ABC system, periplasmatic
   ATP [cytosol] + H2O [cytosol] + L-methionyl-L-alanine [periplasm] => ADP [cytosol] + H+ [cytosol] + L-methionyl-L-alanine [cytosol] + phosphate [cytosol]

736. L-methionine-R-sulfoxide diffusion extracellular to periplasm
   L-methionine-R-sulfoxide [extracellular space] <=> L-methionine-R-sulfoxide [periplasm]

737. L-methionine R-oxide transport via ABC system, periplasmatic
   ATP [cytosol] + H2O [cytosol] + L-methionine-R-sulfoxide [periplasm] => ADP [cytosol] + H+ [cytosol] + L-methionine-R-sulfoxide [cytosol] + phosphate [cytosol]

738. L-Methionine Sulfoxide diffusion extracellular to periplasm
   L-Methionine Sulfoxide [extracellular space] <=> L-Methionine Sulfoxide [periplasm]

739. L-methionine S-oxide transport via ABC system, periplasmatic
   ATP [cytosol] + H2O [cytosol] + L-Methionine Sulfoxide [periplasm] => ADP [cytosol] + H+ [cytosol] + L-Methionine Sulfoxide [cytosol] + phosphate [cytosol]

740. D-Methionine diffusion extracellular to periplasm
   D-Methionine [extracellular space] <=> D-Methionine [periplasm]

741. D-methionine transport via ABC system, periplasmatic
   ATP [cytosol] + H2O [cytosol] + D-Methionine [periplasm] => ADP [cytosol] + H+ [cytosol] + D-Methionine [cytosol] + phosphate [cytosol]

742. L-methionine diffusion extracellular to periplasm
   L-methionine [extracellular space] <=> L-methionine [periplasm]

743. L-methionine transport via ABC system, periplasmatic
   ATP [cytosol] + H2O [cytosol] + L-methionine [periplasm] => ADP [cytosol] + H+ [cytosol] + L-methionine [cytosol] + phosphate [cytosol]

744. magnesium diffusion extracellular to periplasm
   magnesium [extracellular space] <=> magnesium [periplasm]

745. magnesium transport via ABC system, periplasmatic
   ATP [cytosol] + H2O [cytosol] + magnesium [periplasm] => ADP [cytosol] + H+ [cytosol] + magnesium [cytosol] + phosphate [cytosol]

746. magnesium transport in/out via permease (no H+), periplasmatic
   magnesium [cytosol] <=> magnesium [periplasm]

747. Misonidazole Glucuronide diffusion extracellular to periplasm
   Misonidazole Glucuronide [extracellular space] <=> Misonidazole Glucuronide [periplasm]

748. Glucuronate transport in via proton symport Misonidazole Glucuronide, periplasmatic
   H+ [periplasm] + Misonidazole Glucuronide [periplasm] => H+ [cytosol] + Misonidazole Glucuronide [cytosol]

749. beta-glucuronidase reaction product export Misonidazole, periplasmatic
   Misonidazole [cytosol] => Misonidazole [periplasm]

750. Misonidazole diffusion extracellular to periplasm
   Misonidazole [extracellular space] <=> Misonidazole [periplasm]

751. Menaquinone Secretion/ Uptake (Menaquinone 8), periplasmatic
   Menaquinone 8 [cytosol] <=> Menaquinone 8 [periplasm]

752. Menaquinone 8 diffusion extracellular to periplasm
   Menaquinone 8 [extracellular space] <=> Menaquinone 8 [periplasm]

753. Mn2+ diffusion extracellular to periplasm
   Mn2+ [extracellular space] <=> Mn2+ [periplasm]

754. manganese transport in via proton symport, periplasmatic
   H+ [periplasm] + Mn2+ [periplasm] => H+ [cytosol] + Mn2+ [cytosol]

755. D-Mannitol diffusion extracellular to periplasm
   D-Mannitol [extracellular space] <=> D-Mannitol [periplasm]

756. mannitol transport via PEP:Pyr PTS, periplasmatic
   D-Mannitol [periplasm] + Phosphoenolpyruvate [cytosol] => D-Mannitol 1-phosphate [cytosol] + Pyruvate [cytosol]

757. 3-(n-Morpholino)Propanesulfonic Acid diffusion extracellular to periplasm
   3-(n-Morpholino)Propanesulfonic Acid [extracellular space] <=> 3-(n-Morpholino)Propanesulfonic Acid [periplasm]

758. MOPS transport via ABC system, periplasmatic
   ATP [cytosol] + H2O [cytosol] + 3-(n-Morpholino)Propanesulfonic Acid [periplasm] => ADP [cytosol] + H+ [cytosol] + 3-(n-Morpholino)Propanesulfonic Acid [cytosol] + phosphate [cytosol]

759. Menaquinone 7 secretion, periplasmatic
   Menaquinone 7 [cytosol] => Menaquinone 7 [periplasm]

760. Menaquinone 7 diffusion extracellular to periplasm
   Menaquinone 7 [extracellular space] <=> Menaquinone 7 [periplasm]

761. Morphine 3-Glucuronide diffusion extracellular to periplasm
   Morphine 3-Glucuronide [extracellular space] <=> Morphine 3-Glucuronide [periplasm]

762. Glucuronate transport in via proton symport Morphine 3-Glucuronide, periplasmatic
   H+ [periplasm] + Morphine 3-Glucuronide [periplasm] => H+ [cytosol] + Morphine 3-Glucuronide [cytosol]

763. Morphine 6-Glucuronide diffusion extracellular to periplasm
   Morphine 6-Glucuronide [extracellular space] <=> Morphine 6-Glucuronide [periplasm]

764. Glucuronate transport in via proton symport Morphine 6-Glucuronide, periplasmatic
   H+ [periplasm] + Morphine 6-Glucuronide [periplasm] => H+ [cytosol] + Morphine 6-Glucuronide [cytosol]

765. beta-glucuronidase reaction product export Morphine, periplasmatic
   Morphine [cytosol] => Morphine [periplasm]

766. Morphine diffusion extracellular to periplasm
   Morphine [extracellular space] <=> Morphine [periplasm]

767. methanesulfonate diffusion extracellular to periplasm
   methanesulfonate [extracellular space] <=> methanesulfonate [periplasm]

768. methanesulfonate transport via ABC system (periplasm), periplasmatic
   ATP [cytosol] + H2O [cytosol] + methanesulfonate [periplasm] => ADP [cytosol] + H+ [cytosol] + methanesulfonate [cytosol] + phosphate [cytosol]

769. Transport of Thf, Extracellular , periplasmatic
   5-Methyltetrahydrofolate [cytosol] => 5-Methyltetrahydrofolate [periplasm]

770. Metronidazole Beta-D-Glucuronide diffusion extracellular to periplasm
   Metronidazole Beta-D-Glucuronide [extracellular space] <=> Metronidazole Beta-D-Glucuronide [periplasm]

771. Glucuronate transport in via proton symport Metronidazole Beta-D-Glucuronide, periplasmatic
   H+ [periplasm] + Metronidazole Beta-D-Glucuronide [periplasm] => H+ [cytosol] + Metronidazole Beta-D-Glucuronide [cytosol]

772. beta-glucuronidase reaction product export Metronidazole, periplasmatic
   Metronidazole [cytosol] => Metronidazole [periplasm]

773. Metronidazole diffusion extracellular to periplasm
   Metronidazole [extracellular space] <=> Metronidazole [periplasm]

774. Sodium diffusion extracellular to periplasm
   Sodium [extracellular space] <=> Sodium [periplasm]

775. Nicotinic acid transport by proton symport reversible, periplasmatic
   H+ [cytosol] + Nicotinate [cytosol] <=> H+ [periplasm] + Nicotinate [periplasm]

776. Nicotinate diffusion extracellular to periplasm
   Nicotinate [extracellular space] <=> Nicotinate [periplasm]

777. Sodium Proton Antiporter (H:Na Is 1:1), periplasmatic
   H+ [periplasm] + Sodium [cytosol] <=> H+ [cytosol] + Sodium [periplasm]

778. Nicotinamide transport by proton symport reversible, periplasmatic
   H+ [cytosol] + Nicotinamide [cytosol] <=> H+ [periplasm] + Nicotinamide [periplasm]

779. Nicotinamide diffusion extracellular to periplasm
   Nicotinamide [extracellular space] <=> Nicotinamide [periplasm]

780. Transport of Ammonium ion, periplasmatic
   Ammonium [periplasm] <=> Ammonium [cytosol]

781. Ammonium diffusion extracellular to periplasm
   Ammonium [extracellular space] <=> Ammonium [periplasm]

782. NMN diffusion extracellular to periplasm
   NMN [extracellular space] <=> NMN [periplasm]

783. NMN permease, periplasmatic
   NMN [periplasm] => NMN [cytosol]

784. Nitrite diffusion extracellular to periplasm
   Nitrite [extracellular space] <=> Nitrite [periplasm]

785. nitrite transport in via proton symport, irreversible, periplasmatic
   H+ [periplasm] + Nitrite [periplasm] => H+ [cytosol] + Nitrite [cytosol]

786. nitrate transport in via nitrite antiport, periplasmatic
   Nitrite [cytosol] + Nitrate [periplasm] => Nitrite [periplasm] + Nitrate [cytosol]

787. Nitrate diffusion extracellular to periplasm
   Nitrate [extracellular space] <=> Nitrate [periplasm]

788. nitrate transport via ABC system, periplasmatic, EC 3.6.3.26
   ATP [cytosol] + H2O [cytosol] + Nitrate [periplasm] => ADP [cytosol] + H+ [cytosol] + Nitrate [cytosol] + phosphate [cytosol]

789. nitrate transport in via proton symport, periplasmatic
   H+ [periplasm] + Nitrate [periplasm] => H+ [cytosol] + Nitrate [cytosol]

790. Nisoldipine (M5) Glucuronide diffusion extracellular to periplasm
   Nisoldipine (M5) Glucuronide [extracellular space] <=> Nisoldipine (M5) Glucuronide [periplasm]

791. Glucuronate transport in via proton symport Nisoldipine (M5) Glucuronide, periplasmatic
   H+ [periplasm] + Nisoldipine (M5) Glucuronide [periplasm] => H+ [cytosol] + Nisoldipine (M5) Glucuronide [cytosol]

792. beta-glucuronidase reaction product export Nisoldipine (M5), periplasmatic
   Nisoldipine (M5) [cytosol] => Nisoldipine (M5) [periplasm]

793. Nisoldipine (M5) diffusion extracellular to periplasm
   Nisoldipine (M5) [extracellular space] <=> Nisoldipine (M5) [periplasm]

794. Norverapamil Glucuronide diffusion extracellular to periplasm
   Norverapamil Glucuronide [extracellular space] <=> Norverapamil Glucuronide [periplasm]

795. Glucuronate transport in via proton symport Norverapamil Glucuronide, periplasmatic
   H+ [periplasm] + Norverapamil Glucuronide [periplasm] => H+ [cytosol] + Norverapamil Glucuronide [cytosol]

796. Norverapamil diffusion extracellular to periplasm
   Norverapamil [extracellular space] <=> Norverapamil [periplasm]

797. N-Hydroxylated Phenacetin Glucuronide diffusion extracellular to periplasm
   N-Hydroxylated Phenacetin Glucuronide [extracellular space] <=> N-Hydroxylated Phenacetin Glucuronide [periplasm]

798. Glucuronate transport in via proton symport N-Hydroxylated Phenacetin Glucuronide, periplasmatic
   N-Hydroxylated Phenacetin Glucuronide [periplasm] + H+ [periplasm] => N-Hydroxylated Phenacetin Glucuronide [cytosol] + H+ [cytosol]

799. beta-glucuronidase reaction product export N-Hydroxylated Phenacetin, periplasmatic
   N-Hydroxylated Phenacetin [cytosol] => N-Hydroxylated Phenacetin [periplasm]

800. N-Hydroxylated Phenacetin diffusion extracellular to periplasm
   N-Hydroxylated Phenacetin [extracellular space] <=> N-Hydroxylated Phenacetin [periplasm]

801. O2 transport in via diffusion, periplasmatic
   O2 [periplasm] => O2 [cytosol]

802. O2 diffusion extracellular to periplasm
   O2 [extracellular space] <=> O2 [periplasm]

803. octadecanoate (n-C18:0) diffusion extracellular to periplasm
   octadecanoate (n-C18:0) [extracellular space] <=> octadecanoate (n-C18:0) [periplasm]

804. Octadecanoate transport via proton symport, periplasmatic
   H+ [periplasm] + octadecanoate (n-C18:0) [periplasm] => H+ [cytosol] + octadecanoate (n-C18:0) [cytosol]

805. O-Desmethylepigalantamine Glucuronide diffusion extracellular to periplasm
   O-Desmethylepigalantamine Glucuronide [extracellular space] <=> O-Desmethylepigalantamine Glucuronide [periplasm]

806. Glucuronate transport in via proton symport O-Desmethylepigalantamine Glucuronide, periplasmatic
   H+ [periplasm] + O-Desmethylepigalantamine Glucuronide [periplasm] => H+ [cytosol] + O-Desmethylepigalantamine Glucuronide [cytosol]

807. beta-glucuronidase reaction product export O-Desmethylepigalantamine, periplasmatic
   O-Desmethylepigalantamine [cytosol] => O-Desmethylepigalantamine [periplasm]

808. O-Desmethylepigalantamine diffusion extracellular to periplasm
   O-Desmethylepigalantamine [extracellular space] <=> O-Desmethylepigalantamine [periplasm]

809. O-Desmethylgalantamine Glucuronide diffusion extracellular to periplasm
   O-Desmethylgalantamine Glucuronide [extracellular space] <=> O-Desmethylgalantamine Glucuronide [periplasm]

810. Glucuronate transport in via proton symport O-Desmethylgalantamine Glucuronide, periplasmatic
   H+ [periplasm] + O-Desmethylgalantamine Glucuronide [periplasm] => H+ [cytosol] + O-Desmethylgalantamine Glucuronide [cytosol]

811. beta-glucuronidase reaction product export O-Desmethylgalantamine, periplasmatic
   O-Desmethylgalantamine [cytosol] => O-Desmethylgalantamine [periplasm]

812. O-Desmethylgalantamine diffusion extracellular to periplasm
   O-Desmethylgalantamine [extracellular space] <=> O-Desmethylgalantamine [periplasm]

813. Etravarine Monohydroxylated Glucuronide (M7) diffusion extracellular to periplasm
   Etravarine Monohydroxylated Glucuronide (M7) [extracellular space] <=> Etravarine Monohydroxylated Glucuronide (M7) [periplasm]

814. Glucuronate transport in via proton symport Etravarine Monohydroxylated Glucuronide (M7), periplasmatic
   H+ [periplasm] + Etravarine Monohydroxylated Glucuronide (M7) [periplasm] => H+ [cytosol] + Etravarine Monohydroxylated Glucuronide (M7) [cytosol]

815. beta-glucuronidase reaction product export Etravarine Monohydroxylated (M1  M2  M3), periplasmatic
   Etravarine Monohydroxylated (M1, M2, M3) [cytosol] => Etravarine Monohydroxylated (M1, M2, M3) [periplasm]

816. Etravarine Monohydroxylated (M1, M2, M3) diffusion extracellular to periplasm
   Etravarine Monohydroxylated (M1, M2, M3) [extracellular space] <=> Etravarine Monohydroxylated (M1, M2, M3) [periplasm]

817. Phenobarbital O-Glucuronide diffusion extracellular to periplasm
   Phenobarbital O-Glucuronide [extracellular space] <=> Phenobarbital O-Glucuronide [periplasm]

818. Glucuronate transport in via proton symport Phenobarbital O-Glucuronide, periplasmatic
   H+ [periplasm] + Phenobarbital O-Glucuronide [periplasm] => H+ [cytosol] + Phenobarbital O-Glucuronide [cytosol]

819. beta-glucuronidase reaction product export P-Hydroxyphenobarbital, periplasmatic
   P-Hydroxyphenobarbital [cytosol] => P-Hydroxyphenobarbital [periplasm]

820. P-Hydroxyphenobarbital diffusion extracellular to periplasm
   P-Hydroxyphenobarbital [extracellular space] <=> P-Hydroxyphenobarbital [periplasm]

821. Oxalate secretion by diffusion, periplasmatic
   oxalate(2-) [cytosol] => oxalate(2-) [periplasm]

822. oxalate(2-) diffusion extracellular to periplasm
   oxalate(2-) [extracellular space] <=> oxalate(2-) [periplasm]

823. phenylacetate diffusion extracellular to periplasm
   phenylacetate [extracellular space] <=> phenylacetate [periplasm]

824. phenylacetate transport in via proton symporter, periplasmatic
   H+ [periplasm] + phenylacetate [periplasm] <=> H+ [cytosol] + phenylacetate [cytosol]

825. Lead diffusion extracellular to periplasm
   Lead [extracellular space] <=> Lead [periplasm]

826. Lead (Pb+2) ABC transporter, periplasmatic
   ATP [cytosol] + H2O [cytosol] + Lead [cytosol] => ADP [cytosol] + H+ [cytosol] + Lead [periplasm] + phosphate [cytosol]

827. p-Cresol diffusion extracellular to periplasm
   p-Cresol [extracellular space] <=> p-Cresol [periplasm]

828. p-cresol transport via proton symport, periplasmatic
   H+ [periplasm] + p-Cresol [periplasm] <=> H+ [cytosol] + p-Cresol [cytosol]

829. Protoheme diffusion extracellular to periplasm
   Protoheme [extracellular space] <=> Protoheme [periplasm]

830. Heme transport via ABC system, periplasmatic
   ATP [cytosol] + H2O [cytosol] + Protoheme [periplasm] => ADP [cytosol] + H+ [cytosol] + Protoheme [cytosol] + phosphate [cytosol]

831. L-phenylalanine diffusion extracellular to periplasm
   L-phenylalanine [extracellular space] <=> L-phenylalanine [periplasm]

832. L-phenylalanine transport via proton symport, periplasmatic
   H+ [periplasm] + L-phenylalanine [periplasm] => H+ [cytosol] + L-phenylalanine [cytosol]

833. Transport of L-Phenylalanine  via Diffusion, periplasmatic
   L-phenylalanine [periplasm] <=> L-phenylalanine [cytosol]

834. 3-(3-Hydroxyphenyl)Propionate Glucuronide diffusion extracellular to periplasm
   3-(3-Hydroxyphenyl)Propionate Glucuronide [extracellular space] <=> 3-(3-Hydroxyphenyl)Propionate Glucuronide [periplasm]

835. Glucuronate transport in via proton symport 3-(3-Hydroxyphenyl)Propionate Glucuronide, periplasmatic
   H+ [periplasm] + 3-(3-Hydroxyphenyl)Propionate Glucuronide [periplasm] => H+ [cytosol] + 3-(3-Hydroxyphenyl)Propionate Glucuronide [cytosol]

836. beta-glucuronidase reaction product export 3-(3-hydroxyphenyl)propionate, periplasmatic
   p-hydroxyphenylpropionic acid [cytosol] => p-hydroxyphenylpropionic acid [periplasm]

837. p-hydroxyphenylpropionic acid diffusion extracellular to periplasm
   p-hydroxyphenylpropionic acid [extracellular space] <=> p-hydroxyphenylpropionic acid [periplasm]

838. Phenacetin Glucuronide diffusion extracellular to periplasm
   Phenacetin Glucuronide [extracellular space] <=> Phenacetin Glucuronide [periplasm]

839. Glucuronate transport in via proton symport Phenacetin Glucuronide, periplasmatic
   H+ [periplasm] + Phenacetin Glucuronide [periplasm] => H+ [cytosol] + Phenacetin Glucuronide [cytosol]

840. Pimelate diffusion extracellular to periplasm
   Pimelate [extracellular space] <=> Pimelate [periplasm]

841. pimelate transport via diffusion, reversible, periplasmatic
   Pimelate [periplasm] <=> Pimelate [cytosol]

842. phosphate transport via ABC system, periplasmatic
   ATP [cytosol] + H2O [cytosol] + phosphate [periplasm] => ADP [cytosol] + H+ [cytosol] + 2 phosphate [cytosol]

843. PIt6b irreversible, periplasmatic
   H+ [periplasm] + phosphate [periplasm] => H+ [cytosol] + phosphate [cytosol]

844. PIt7ir, periplasmatic
   3 Sodium [periplasm] + phosphate [periplasm] => 3 Sodium [cytosol] + phosphate [cytosol]

845. hydrogenphosphate diffusion extracellular to periplasm
   phosphate [extracellular space] <=> phosphate [periplasm]

846. (R)-Pantothenate diffusion extracellular to periplasm
   (R)-Pantothenate [extracellular space] <=> (R)-Pantothenate [periplasm]

847. Pantothenate sodium symporter, periplasmatic
   Sodium [periplasm] + (R)-Pantothenate [periplasm] => Sodium [cytosol] + (R)-Pantothenate [cytosol]

848. Propionate transport via proton symport reversible, periplasmatic
   H+ [cytosol] + Propionate [cytosol] <=> H+ [periplasm] + Propionate [periplasm]

849. propionate diffusion extracellular to periplasm
   Propionate [extracellular space] <=> Propionate [periplasm]

850. Diphosphate exporter, periplasmatic
   Diphosphate [cytosol] => Diphosphate [periplasm]

851. Diphosphate diffusion extracellular to periplasm
   Diphosphate [extracellular space] <=> Diphosphate [periplasm]

852. Phenylpropanoate diffusion extracellular to periplasm
   Phenylpropanoate [extracellular space] <=> Phenylpropanoate [periplasm]

853. 3-phenylpropionate transport via proton symport, reversible, periplasmatic
   H+ [periplasm] + Phenylpropanoate [periplasm] <=> H+ [cytosol] + Phenylpropanoate [cytosol]

854. Probenecid Acyl Beta-D-Glucuronide diffusion extracellular to periplasm
   Probenecid Acyl Beta-D-Glucuronide [extracellular space] <=> Probenecid Acyl Beta-D-Glucuronide [periplasm]

855. Glucuronate transport in via proton symport Probenecid Acyl Beta-D-Glucuronide, periplasmatic
   H+ [periplasm] + Probenecid Acyl Beta-D-Glucuronide [periplasm] => H+ [cytosol] + Probenecid Acyl Beta-D-Glucuronide [cytosol]

856. beta-glucuronidase reaction product export Probenecid, periplasmatic
   Probenecid [cytosol] => Probenecid [periplasm]

857. Probenecid diffusion extracellular to periplasm
   Probenecid [extracellular space] <=> Probenecid [periplasm]

858. Prontosil Glucuronide diffusion extracellular to periplasm
   Prontosil Glucuronide [extracellular space] <=> Prontosil Glucuronide [periplasm]

859. Glucuronate transport in via proton symport Prontosil Glucuronide, periplasmatic
   H+ [periplasm] + Prontosil Glucuronide [periplasm] => H+ [cytosol] + Prontosil Glucuronide [cytosol]

860. beta-glucuronidase reaction product export Prontosil, periplasmatic
   Prontosil [cytosol] => Prontosil [periplasm]

861. Prontosil diffusion extracellular to periplasm
   Prontosil [extracellular space] <=> Prontosil [periplasm]

862. Propranolol Glucuronide diffusion extracellular to periplasm
   Propranolol Glucuronide [extracellular space] <=> Propranolol Glucuronide [periplasm]

863. Glucuronate transport in via proton symport Propranolol Glucuronide, periplasmatic
   H+ [periplasm] + Propranolol Glucuronide [periplasm] => H+ [cytosol] + Propranolol Glucuronide [cytosol]

864. beta-glucuronidase reaction product export Propranolol, periplasmatic
   Propranolol [cytosol] => Propranolol [periplasm]

865. Propranolol diffusion extracellular to periplasm
   Propranolol [extracellular space] <=> Propranolol [periplasm]

866. L-proline diffusion extracellular to periplasm
   L-proline [extracellular space] <=> L-proline [periplasm]

867. Transport of Proline via Pat4, periplasmatic
   L-proline [periplasm] <=> L-proline [cytosol]

868. L-proline transport via ABC system, periplasmatic
   ATP [cytosol] + H2O [cytosol] + L-proline [periplasm] => ADP [cytosol] + H+ [cytosol] + phosphate [cytosol] + L-proline [cytosol]

869. L proline transport in via proton symport, periplasmatic
   H+ [periplasm] + L-proline [periplasm] => H+ [cytosol] + L-proline [cytosol]

870. Na+/Proline-L Symporter, periplasmatic
   Sodium [periplasm] + L-proline [periplasm] => Sodium [cytosol] + L-proline [cytosol]

871. Paroxetine Mii Glucuronide diffusion extracellular to periplasm
   Paroxetine Mii Glucuronide [extracellular space] <=> Paroxetine Mii Glucuronide [periplasm]

872. Glucuronate transport in via proton symport Paroxetine Mii Glucuronide, periplasmatic
   H+ [periplasm] + Paroxetine Mii Glucuronide [periplasm] => H+ [cytosol] + Paroxetine Mii Glucuronide [cytosol]

873. beta-glucuronidase reaction product export Paroxetine Mii, periplasmatic
   Paroxetine Mii [cytosol] => Paroxetine Mii [periplasm]

874. Paroxetine Mii diffusion extracellular to periplasm
   Paroxetine Mii [extracellular space] <=> Paroxetine Mii [periplasm]

875. Paroxetine Mi Glucuronide diffusion extracellular to periplasm
   Paroxetine Mi Glucuronide [extracellular space] <=> Paroxetine Mi Glucuronide [periplasm]

876. Glucuronate transport in via proton symport Paroxetine Mi Glucuronide, periplasmatic
   H+ [periplasm] + Paroxetine Mi Glucuronide [periplasm] => H+ [cytosol] + Paroxetine Mi Glucuronide [cytosol]

877. beta-glucuronidase reaction product export Paroxetine Mi, periplasmatic
   Paroxetine Mi [cytosol] => Paroxetine Mi [periplasm]

878. Paroxetine Mi diffusion extracellular to periplasm
   Paroxetine Mi [extracellular space] <=> Paroxetine Mi [periplasm]

879. pitavastatin-glucuronide diffusion extracellular to periplasm
   pitavastatin-glucuronide [extracellular space] <=> pitavastatin-glucuronide [periplasm]

880. Glucuronate transport in via proton symport pitavastatin-glucuronide, periplasmatic
   H+ [periplasm] + pitavastatin-glucuronide [periplasm] => H+ [cytosol] + pitavastatin-glucuronide [cytosol]

881. beta-glucuronidase reaction product export pitavastatin, periplasmatic
   pitavastatin [cytosol] => pitavastatin [periplasm]

882. pitavastatin diffusion extracellular to periplasm
   pitavastatin [extracellular space] <=> pitavastatin [periplasm]

883. pravastatin glucuronide diffusion extracellular to periplasm
   pravastatin glucuronide [extracellular space] <=> pravastatin glucuronide [periplasm]

884. Glucuronate transport in via proton symport pravastatin glucuronide, periplasmatic
   H+ [periplasm] + pravastatin glucuronide [periplasm] => H+ [cytosol] + pravastatin glucuronide [cytosol]

885. beta-glucuronidase reaction product export pravastatin, periplasmatic
   pravastatin [cytosol] => pravastatin [periplasm]

886. pravastatin diffusion extracellular to periplasm
   pravastatin [extracellular space] <=> pravastatin [periplasm]

887. Pyridoxamine diffusion extracellular to periplasm
   Pyridoxamine [extracellular space] <=> Pyridoxamine [periplasm]

888. Pyridoxamine transport via ECF transporter, periplasmatic
   ATP [cytosol] + H2O [cytosol] + Pyridoxamine [periplasm] => ADP [cytosol] + H+ [cytosol] + phosphate [cytosol] + Pyridoxamine [cytosol]

889. Pyridoxine diffusion extracellular to periplasm
   Pyridoxine [extracellular space] <=> Pyridoxine [periplasm]

890. Pyridoxine transport via ECF transporter, periplasmatic
   ATP [cytosol] + H2O [cytosol] + Pyridoxine [periplasm] => ADP [cytosol] + H+ [cytosol] + phosphate [cytosol] + Pyridoxine [cytosol]

891. Pyridoxal diffusion extracellular to periplasm
   Pyridoxal [extracellular space] <=> Pyridoxal [periplasm]

892. Pyridoxal transport via ECF transporter, periplasmatic
   ATP [cytosol] + H2O [cytosol] + Pyridoxal [periplasm] => ADP [cytosol] + H+ [cytosol] + phosphate [cytosol] + Pyridoxal [cytosol]

893. Lactam N-Glucuronide Of R406 diffusion extracellular to periplasm
   Lactam N-Glucuronide Of R406 [extracellular space] <=> Lactam N-Glucuronide Of R406 [periplasm]

894. Glucuronate transport in via proton symport Lactam N-Glucuronide Of R406, periplasmatic
   H+ [periplasm] + Lactam N-Glucuronide Of R406 [periplasm] => H+ [cytosol] + Lactam N-Glucuronide Of R406 [cytosol]

895. beta-glucuronidase reaction product export R406, periplasmatic
   R406 [cytosol] => R406 [periplasm]

896. R406 diffusion extracellular to periplasm
   R406 [extracellular space] <=> R406 [periplasm]

897. Glucuronide R529 diffusion extracellular to periplasm
   Glucuronide R529 [extracellular space] <=> Glucuronide R529 [periplasm]

898. Glucuronate transport in via proton symport Glucuronide R529, periplasmatic
   H+ [periplasm] + Glucuronide R529 [periplasm] => H+ [cytosol] + Glucuronide R529 [cytosol]

899. beta-glucuronidase reaction product export R529, periplasmatic
   R529 [cytosol] => R529 [periplasm]

900. R529 diffusion extracellular to periplasm
   R529 [extracellular space] <=> R529 [periplasm]

901. R788 (Fostamatinib) diffusion extracellular to periplasm
   R788 (Fostamatinib) [extracellular space] <=> R788 (Fostamatinib) [periplasm]

902. regorafenib-N-?î?Ö-glucuronide diffusion extracellular to periplasm
   regorafenib-N-ß-glucuronide [extracellular space] <=> regorafenib-N-ß-glucuronide [periplasm]

903. Glucuronate transport in via proton symport regorafenib-glucuronide, periplasmatic
   H+ [periplasm] + regorafenib-N-ß-glucuronide [periplasm] => H+ [cytosol] + regorafenib-N-ß-glucuronide [cytosol]

904. beta-glucuronidase reaction product export regorafenib, periplasmatic
   Regorafenib [cytosol] => Regorafenib [periplasm]

905. Regorafenib diffusion extracellular to periplasm
   Regorafenib [extracellular space] <=> Regorafenib [periplasm]

906. Repaglinide Acyl-Beta-D-Glucuronide diffusion extracellular to periplasm
   Repaglinide Acyl-Beta-D-Glucuronide [extracellular space] <=> Repaglinide Acyl-Beta-D-Glucuronide [periplasm]

907. Glucuronate transport in via proton symport Repaglinide Acyl-Beta-D-Glucuronide, periplasmatic
   H+ [periplasm] + Repaglinide Acyl-Beta-D-Glucuronide [periplasm] => H+ [cytosol] + Repaglinide Acyl-Beta-D-Glucuronide [cytosol]

908. beta-glucuronidase reaction product export Repaglinide, periplasmatic
   Repaglinide [cytosol] => Repaglinide [periplasm]

909. Repaglinide diffusion extracellular to periplasm
   Repaglinide [extracellular space] <=> Repaglinide [periplasm]

910. Riboflavin diffusion extracellular to periplasm
   Riboflavin [extracellular space] <=> Riboflavin [periplasm]

911. riboflavin transport in via proton symport reversible, periplasmatic
   H+ [periplasm] + Riboflavin [periplasm] <=> H+ [cytosol] + Riboflavin [cytosol]

912. D-ribose diffusion extracellular to periplasm
   D-ribose [extracellular space] <=> D-ribose [periplasm]

913. D-ribose transport via ABC system, periplasmatic, EC 3.6.3.17
   ATP [cytosol] + H2O [cytosol] + D-ribose [periplasm] => ADP [cytosol] + H+ [cytosol] + phosphate [cytosol] + D-ribose [cytosol]

914. D-ribose transport out via ABC system, periplasmatic
   ATP [cytosol] + H2O [cytosol] + D-ribose [cytosol] => ADP [cytosol] + H+ [cytosol] + phosphate [cytosol] + D-ribose [periplasm]

915. L-Rhamnose diffusion extracellular to periplasm
   L-Rhamnose [extracellular space] <=> L-Rhamnose [periplasm]

916. L-rhamnose transport via proton symport, periplasmatic
   H+ [periplasm] + L-Rhamnose [periplasm] <=> H+ [cytosol] + L-Rhamnose [cytosol]

917. SKF 104557 Carbamyl Glucuronide diffusion extracellular to periplasm
   SKF 104557 Carbamyl Glucuronide [extracellular space] <=> SKF 104557 Carbamyl Glucuronide [periplasm]

918. Glucuronate transport in via proton symport SKF 104557 Carbamyl Glucuronide, periplasmatic
   H+ [periplasm] + SKF 104557 Carbamyl Glucuronide [periplasm] => H+ [cytosol] + SKF 104557 Carbamyl Glucuronide [cytosol]

919. beta-glucuronidase reaction product export SKF 104557  (N-Despropyl Ropinirole), periplasmatic
   SKF 104557 (N-Despropyl Ropinirole) [cytosol] => SKF 104557 (N-Despropyl Ropinirole) [periplasm]